allOutput (diCenzo-GC/S_meliloti_pSymA_swapping): Benzoate degradation
Organism: an organism or community that the file does not name
7 reactions and 12 genes.
The model file names no subsystems; reactions are grouped by the subsystem or pathway that their identifiers have in BiGG, VMH, KEGG or MetaCyc, so a group may be only a fragment of its pathway.

- O2 + Protocatechuate → 2 H+ + 3-Carboxy-cis,cis-muconate in the cytosol. Protocatechuate:oxygen 3,4-oxidoreductase (decyclizing) (EC 1.13.11.3), encoded by smb20577 and smb20576.
- 4-Carboxymuconolactone ⇌ H+ + 3-Carboxy-cis,cis-muconate in the cytosol. 2-Carboxy-2,5-dihydro-5-oxofuran-2-acetate lyase (decyclizing) (EC 5.5.1.2), encoded by smb20575.
- NADP + (S)-3-Hydroxybutyryl-CoA ⇌ NADPH + H+ + Acetoacetyl-CoA in the cytosol. (S)-3-Hydroxybutanoyl-CoA:NADP+ oxidoreductase (EC 1.1.1.157), encoded by smc00727 or (smc00727).
- H+ + 4-Carboxymuconolactone → CO2 + 3-oxoadipate-enol-lactone in the cytosol. 4-Carboxymuconolactone carboxy-lyase (EC 4.1.1.44), encoded by smb20578 or ((Annotated_BL225C.CDS.11243)).
- H2O + 3-oxoadipate-enol-lactone → H+ + 3-Oxoadipate in the cytosol. 4-Carboxymethylbut-3-en-4-olide enol-lactonohydrolase (EC 3.1.1.24), encoded by smb20579.
- Succinyl-CoA + 3-Oxoadipate ⇌ Succinate + 3-Oxoadipyl-CoA in the cytosol. Succinyl-CoA:3-oxoadipate CoA-transferase (EC 2.8.3.6), encoded by smb20587 and smb20588.
- 2-Hydroxymuconate → 4-Oxalocrotonate in the cytosol. 4-oxalocrotonate tautomerase (EC 5.3.2.-, 5.3.2.6), encoded by smb20209 or ((Annotated_BL225C.CDS.11310 or Annotated_BL225C.CDS.4523)).